Reactions with no subsystem in an organism or community that the file does not name
Subsystem of SRR9220802.asm1 (Gibbons-Lab/2021_microbiome_course_data), a genome-scale metabolic model of an organism or community that the file does not name. It holds 46 reactions and 28 genes.

1. Aryl alcohol dehydrogenase (AALDH)
   NADH + Phenylacetaldehyde <=> NAD+ + Phenylethyl alcohol  (cytosol)
   Genes: k141_16_153

2. Phosphomethylpyrimidine synthase (AHMMPS2)
   5-amino-1-(5-phospho-D-ribosyl)imidazole + S-Adenosyl-L-methionine => 4-Amino-2-methyl-5-phosphomethylpyrimidine + Carbon monoxide + 5'-Deoxyadenosine + Formate + H+ + L-Methionine  (cytosol)
   Genes: k141_16_195

3. 4-amino-5-hydroxymethyl-2-methylpyrimidine 5-phosphotransferase (ATP) (AHMMPDPT)
   4-Amino-2-methyl-5-phosphomethylpyrimidine + ATP => 2-Methyl-4-amino-5-hydroxymethylpyrimidine diphosphate + ADP + H+  (cytosol)

4. Biomass reaction (Growth)
   0.000223 10-Formyltetrahydrofolate + 0.513689 L-Alanine + 0.000223 S-Adenosyl-L-methionine + 0.295792 L-Arginine + 0.241055 L-Asparagine + 0.241055 L-Aspartate + 54.1248 ATP + 0.005205 Calcium + 0.005205 Chloride + 0.000576 CoA + 0.0001 Co2+ + 0.133508 CTP + 0.000709 Copper + 0.09158 L-Cysteine + 0.026166 DATP + 0.027017 DCTP + 0.027017 DGTP + 0.026166 DTTP + 0.000223 FAD + 0.006715 Fe2+ + 0.007808 Iron (Fe3+) + 0.26316 L-Glutamine + 0.26316 L-Glutamate + 0.612638 Glycine + 0.215096 GTP + 48.6015 H2O + 0.094738 L-Histidine + 0.290529 L-Isoleucine + 0.195193 Potassium + 0.450531 L-Leucine + 0.343161 L-Lysine + 0.153686 L-Methionine + 0.008675 Magnesium + 0.000223 5,10-Methylenetetrahydrofolate + 0.000691 Manganese + 0.0001 Menaquinol 8 + 0.001831 NAD+ + 0.000447 NADP+ + 0.185265 L-Phenylalanine + 0.221055 L-Proline + 0.000223 Pyridoxal 5'-phosphate + 0.000223 Riboflavin C17H20N4O6 + 0.215792 L-Serine + 0.004338 Sulfate + 0.000223 5,6,7,8-Tetrahydrofolate + 0.000223 Thiamine diphosphate + 0.253687 L-Threonine + 0.056843 L-Tryptophan + 0.137896 L-Tyrosine + 0.1 Undecaprenyl-diphospho-N-acetylmuramoyl-(N-acetylglucosamine)-L-ala-D-glu-meso-2,6-diaminopimeloyl-D-ala-D-ala + 0.144104 UTP + 0.423162 L-Valine + 0.000341 Zinc => 53.95 ADP + 53.95 H+ + 53.9457 Phosphate + 0.773903 Diphosphate  (cytosol)

5. Phosphoribosylaminoimidazole carboxylase (AIRCra)
   5-amino-1-(5-phospho-D-ribosyl)imidazole + ATP + CO2 + H2O => 5-Carboxyamino-1-(5-phospho-D-ribosyl)imidazole + ADP + 2 H+ + Phosphate  (cytosol)
   Genes: k141_16_493

6. Phosphoribosylaminoimidazole carboxymutase (AIRCrb)
   5-Carboxyamino-1-(5-phospho-D-ribosyl)imidazole => 5-amino-1-(5-phospho-D-ribosyl)imidazole-4-carboxylate  (cytosol)
   Genes: k141_16_494

7. Anthranilate synthase (NH3) (ANSN)
   Chorismate + Ammonia => Anthranilate + H2O + Pyruvate  (cytosol)
   Genes: k141_16_80 and k141_26_141

8. Pyruvate acetaldehydetransferase (decarboxylating) (ACLSa_1)
   2 H+ + Pyruvate + Thiamine diphosphate => 2-(alpha-Hydroxyethyl)thiamine diphosphate + CO2  (cytosol)
   Genes: k141_10_260 and k141_10_261

9. 2-aceto-2-hydroxybutanoate synthase (ACHBS2)
   2-(alpha-Hydroxyethyl)thiamine diphosphate + 2-Oxobutanoate => (S)-2-Aceto-2-hydroxybutanoate + H+ + Thiamine diphosphate  (cytosol)
   Genes: k141_10_260 and k141_10_261

10. PDC
   2-(alpha-Hydroxyethyl)thiamine diphosphate <=> Acetaldehyde + Thiamine diphosphate  (cytosol)

11. Acetolactate synthase (ACLSb_1)
   2-(alpha-Hydroxyethyl)thiamine diphosphate + Pyruvate => (S)-2-Acetolactate + H+ + Thiamine diphosphate  (cytosol)
   Genes: k141_10_260 and k141_10_261

12. L-asparaginase (ASNN_1)
   L-Asparagine + H2O => L-Aspartate + H+ + Ammonia  (cytosol)
   Genes: k141_21_163

13. CTP synthase (NH3) (CTPS1_2)
   ATP + Ammonia + UTP => ADP + CTP + H+ + Phosphate  (cytosol)
   Genes: k141_16_260

14. Cysteine lyase (nadph) (CYSLY3)
   L-Cysteine + H+ + NADPH => L-Alanine + Hydrogen sulfide + NADP+  (cytosol)
   Genes: k141_16_255

15. 1 4 dihydroxy 2 naphthoate octaprenyltransferase (DHNAOT_1)
   1,4-Dihydroxy-2-naphthoate + NAD+ + All-trans-Octaprenyl diphosphate => 2-Demethylmenaquinone 8 + CO2 + NADH + Diphosphate  (cytosol)

16. Diaminohydroxyphosphoribosylaminopyrimidine deaminase (DHPPDA_2)
   2 5 Diamino 6 hydroxy 4 5 phosphoribosylamino pyrimidine + H2O => 5-Amino-6-(5'-phosphoribosylamino)uracil + Ammonia  (cytosol)
   Genes: k141_10_54

17. FGFT
   N2-Formyl-N1-(5-phospho-D-ribosyl)glycinamide + 2 H+ + 5,6,7,8-Tetrahydrofolate => N1-(5-Phospho-D-ribosyl)glycinamide + H2O + 5,10-Methenyltetrahydrofolate  (cytosol)
   Genes: k141_16_477

18. Flavodoxin reductase (NADPH) (FLDR), EC 1.19.1.1
   Flavodoxin (oxidized) - obsolete + H+ + NADPH => Flavodoxin (reduced) - obsolete + NADP+  (cytosol)

19. Glutamine synthetase (GLNS_1)
   ATP + L-Glutamate + Ammonia => ADP + L-Glutamine + Phosphate  (cytosol)
   Genes: k141_12_55

20. Glutamyl tRNA synthetase (GLUTRS_2)
   ATP + L-Glutamate + TRNA (Glu) => AMP + L-Glutamyl-tRNA(Glu) + Diphosphate  (cytosol)
   Genes: k141_10_299

21. Glycine oxidase (GOX)
   Glycine + H2O + O2 => Glyoxylate + Hydrogen peroxide + H+ + Ammonia  (cytosol)
   Genes: k141_26_90

22. Glutaredoxin reductase (GRXR), EC 1.8.4.2
   Glutaredoxin (oxidized) + 2 Reduced glutathione => Glutaredoxin (reduced) + Oxidized glutathione  (cytosol)

23. Carboxylic acid dissociation (H2CO3D2)
   H+ + Bicarbonate <=> Carbonic acid  (cytosol)
   Genes: none (spontaneous)

24. Histidinol dehydrogenase (HISTDa_1)
   L-Histidinol + NAD+ => 2 H+ + L-Histidinal + NADH  (cytosol)
   Genes: k141_21_112

25. Histidinal dehydrogenase (HISTDb_1)
   H2O + L-Histidinal + NAD+ => H+ + L-Histidine + NADH  (cytosol)
   Genes: k141_21_112

26. Hydroxymethylbilane synthase (HMBS_1)
   H2O + 4 Porphobilinogen => 4 H+ + Hydroxymethylbilane + 4 Ammonia  (cytosol)

27. 2C-methyl-D-erythritol 2,4 cyclodiphosphate dehydratase (FRDX) (MECDPDH3_syn)
   2-C-methyl-D-erythritol 2,4-cyclodiphosphate + 2 Reduced ferredoxin + H+ => 2 Oxidized ferredoxin + 1-hydroxy-2-methyl-2-(E)-butenyl 4-diphosphate + H2O  (cytosol)
   Genes: k141_21_148

28. Metb1 (rev) (METB2)
   O Acetyl L homoserine + L-Cysteine <=> Acetate + L-Cystathionine + H+  (cytosol)
   Genes: k141_16_504

29. NADH peroxidase (NADHPO), EC 1.11.1.1
   Hydrogen peroxide + H+ + NADH => 2 H2O + NAD+  (cytosol)
   Genes: k141_25_33 or (k141_25_32 and k141_25_33)

30. Phosphonate hydrogenase (periplasm) (PPTHpp)
   H2O + Phosphonate => Hydrogen + Phosphate  (periplasm)
   Genes: k141_0_21

31. Prenyl transferase (PREN)
   Farnesyl diphosphate + 4 Isopentenyl diphosphate => All-trans-Heptaprenyl diphosphate + 4 Diphosphate  (cytosol)
   Genes: k141_23_4

32. Trehalose-6-phosphate glycosidase (T6PGD)
   Phosphate + Alpha,alpha'-Trehalose 6-phosphate => Beta D Glucose 1 phosphate + D-Glucose 6-phosphate  (cytosol)

33. L-threonine deaminase (THRD_L_1)
   L-Threonine => 2-Oxobutanoate + H+ + Ammonia  (cytosol)
   Genes: k141_6_10

34. Tryptophan synthase (TRPS3_1)
   C'-(3-Indolyl)-glycerol 3-phosphate => Glyceraldehyde 3-phosphate + Indole  (cytosol)
   Genes: k141_16_81 and k141_16_82

35. Tryptophan synthase (TRPS2_1)
   Indole + L-Serine <=> H2O + L-Tryptophan  (cytosol)
   Genes: k141_16_81 and k141_16_82

36. Aromatic amino acid aminotransferase phenylalanine (araphe3)
   Indolepyruvate + L-Phenylalanine <=> Phenylpyruvate + L-Tryptophan  (cytosol)
   Genes: k141_10_232

37. Aromatic amino acid aminotransferase phenylalanine (araphe1)
   4-Methyl-2-oxopentanoate + L-Phenylalanine <=> L-Leucine + Phenylpyruvate  (cytosol)
   Genes: k141_10_232

38. Aromatic amino acid aminotransferase tryptophan (aratry1)
   4-Methyl-2-oxopentanoate + L-Tryptophan <=> Indolepyruvate + L-Leucine  (cytosol)
   Genes: k141_10_232

39. Aromatic amino acid aminotransferase tryptophan (aratry2)
   (S)-3-Methyl-2-oxopentanoate + L-Tryptophan <=> L-Isoleucine + Indolepyruvate  (cytosol)
   Genes: k141_10_232

40. Aromatic amino acid aminotransferase phenylalanine (araphe2)
   (S)-3-Methyl-2-oxopentanoate + L-Phenylalanine <=> L-Isoleucine + Phenylpyruvate  (cytosol)
   Genes: k141_10_232

41. Aromatic amino acid aminotransferase tyrosine (aratyr2)
   (S)-3-Methyl-2-oxopentanoate + L-Tyrosine <=> 3-(4-Hydroxyphenyl)pyruvate + L-Isoleucine  (cytosol)
   Genes: k141_10_232

42. Aromatic amino acid aminotransferase tyrosine (aratyr1)
   4-Methyl-2-oxopentanoate + L-Tyrosine <=> 3-(4-Hydroxyphenyl)pyruvate + L-Leucine  (cytosol)
   Genes: k141_10_232

43. Aromatic amino acid aminotransferase tyrosine (aratyr3)
   Phenylpyruvate + L-Tyrosine <=> 3-(4-Hydroxyphenyl)pyruvate + L-Phenylalanine  (cytosol)
   Genes: k141_10_232

44. Aromatic amino acid aminotransferase tyrosine (aratyr4)
   Indolepyruvate + L-Tyrosine <=> 3-(4-Hydroxyphenyl)pyruvate + L-Tryptophan  (cytosol)
   Genes: k141_10_232

45. L-phenylalanine oxidoreductase (decarboxylating) (PHEOR)
   O2 + L-Phenylalanine => CO2 + H2O + 2 Phenylacetamide  (cytosol)

46. Amidase (AMID2_1)
   H2O + 2 Phenylacetamide => H+ + Ammonia + Phenylacetic acid  (cytosol)
   Genes: k141_7_34